Cardiolipin Biosynthesis CL(18:2(9Z,12Z)/22:5(4Z,7Z,10Z,13Z,16Z)/18:0/22:6(4Z,7Z,10Z,13Z,16Z,19Z)) (SMP0296648, PW302291)

Organism: Mus musculus
Category: Metabolite Pathway / Metabolic
Propagated by homology from PW220243

Summary
Cardiolipin (CL) is an important component of the inner mitochondrial membrane where it constitutes about 20% of the total lipid composition. It is essential for the optimal function of numerous enzymes that are involved in mitochondrial energy metabolism (Wikipedia). Cardiolipin biosynthesis occurs mainly in the mitochondria, but there also exists an alternative synthesis route for CDP-diacylglycerol that takes place in the endoplasmic reticulum. This second route may supplement this pathway. All membrane-localized enzymes are coloured dark green in the image. First, dihydroxyacetone phosphate (or glycerone phosphate) from glycolysis is used by the cytosolic enzyme glycerol-3-phosphate dehydrogenase [NAD(+)] to synthesize sn-glycerol 3-phosphate. Second, the mitochondrial outer membrane enzyme glycerol-3-phosphate acyltransferase esterifies an acyl-group to the sn-1 position of sn-glycerol 3-phosphate to form 1-acyl-sn-glycerol 3-phosphate (lysophosphatidic acid or LPA). Third, the enzyme 1-acyl-sn-glycerol-3-phosphate acyltransferase converts LPA into phosphatidic acid (PA or 1,2-diacyl-sn-glycerol 3-phosphate) by esterifying an acyl-group to the sn-2 position of the glycerol backbone. PA is then transferred to the inner mitochondrial membrane to continue cardiolipin synthesis. Fourth, magnesium-dependent phosphatidate cytidylyltransferase catalyzes the conversion of PA into CDP-diacylglycerol. Fifth, CDP-diacylglycerol--glycerol-3-phosphate 3-phosphatidyltransferase synthesizes phosphatidylglycerophosphate (PGP). Sixth, phosphatidylglycerophosphatase and protein-tyrosine phosphatase dephosphorylates PGP to form phosphatidylglycerol (PG). Last, cardiolipin synthase catalyzes the synthesis of cardiolipin by transferring a phosphatidyl group from a second CDP-diacylglycerol to PG. It requires a divalent metal cation cofactor.

Reactions among these elements
1. Dihydroxyacetone phosphate + NADH => Glycerol 3-phosphate + NAD; catalysed by Glycerol-3-phosphate dehydrogenase [NAD(+)], cytoplasmic (Gpd1)
2. Linoleoyl-CoA + Glycerol 3-phosphate => Coenzyme A + LysoPA(18:2(9Z,12Z)/0:0); catalysed by Glycerol-3-phosphate acyltransferase (Gpam), glycerol-3-phosphate acyltransferase
3. LysoPA(18:2(9Z,12Z)/0:0) + Osbondoyl-CoA => PA(18:2(9Z,12Z)/22:5(4Z,7Z,10Z,13Z,16Z)) + Coenzyme A; catalysed by 1-Acyl-sn-glycerol-3-phosphate acyltransferase epsilon (Agpat5)
4. Cytidine triphosphate + PA(18:2(9Z,12Z)/22:5(4Z,7Z,10Z,13Z,16Z)) => Pyrophosphate + CDP-DG(18:2(9Z,12Z)/22:5(4Z,7Z,10Z,13Z,16Z)); catalysed by Phosphatidate cytidylyltransferase 2 (Cds2)
5. CDP-DG(18:2(9Z,12Z)/22:5(4Z,7Z,10Z,13Z,16Z)) + Glycerol 3-phosphate => PGP(18:2(9Z,12Z)/22:5(4Z,7Z,10Z,13Z,16Z)) + Cytidine monophosphate; catalysed by CDP-diacylglycerol--glycerol-3-phosphate 3-phosphatidyltransferase, mitochondrial (Pgs1)

Proteins
Glycerol-3-phosphate dehydrogenase [NAD(+)], cytoplasmic (Gpd1, P13707); Glycerol-3-phosphate dehydrogenase [NAD(+)], cytoplasmic (Gpd1, Q5DTS5); 1-Acyl-sn-glycerol-3-phosphate acyltransferase epsilon (Agpat5, Q9D1E8); 1-acyl-sn-glycerol-3-phosphate acyltransferase epsilon (Agpat5, Q8CGN6); Phosphatidate cytidylyltransferase 2 (Cds2, Q99L43); Phosphatidate cytidylyltransferase 2 (Cds2, Q6NSU1); CDP-diacylglycerol--glycerol-3-phosphate 3-phosphatidyltransferase, mitochondrial (Pgs1, Q8BHF7); CDP-diacylglycerol--glycerol-3-phosphate 3-phosphatidyltransferase, mitochondrial (Pgs1, Q8R4R7); Phosphatidylglycerophosphatase and protein-tyrosine phosphatase 1 (Ptpmt1, Q66GT5); Phosphatidylglycerophosphatase and protein-tyrosine phosphatase 1 (Ptpmt1, Q9D622); Glycerol-3-phosphate acyltransferase; Cardiolipin synthase

Genes in the diagram
Gpam, Crls1

Metabolites
CDP-DG(18:0/22:6(4Z,7Z,10Z,13Z,16Z,19Z)); CDP-DG(18:2(9Z,12Z)/22:5(4Z,7Z,10Z,13Z,16Z)); Coenzyme A; Cytidine monophosphate; Cytidine triphosphate; Dihydroxyacetone phosphate; Glycerol 3-phosphate; Hydrogen Ion; Linoleoyl-CoA; LysoPA(18:2(9Z,12Z)/0:0); NAD; NADH; Osbondoyl-CoA; PA(18:2(9Z,12Z)/22:5(4Z,7Z,10Z,13Z,16Z)); PG(16:0/16:0); PGP(18:2(9Z,12Z)/22:5(4Z,7Z,10Z,13Z,16Z)); Phosphate; Pyrophosphate; Water

References
PMID 3027100, PMID 3755721, PMID 3015943, PMID 1721057, PMID 16682971, PMID 16141072